SRR9205541.asm1 (Gibbons-Lab/2021_microbiome_course_data): Iron uptake and metabolism
Organism: an organism or community that the file does not name
6 reactions and 4 genes.
The model file names no subsystems; reactions are grouped by the subsystem or pathway that their identifiers have in BiGG, VMH, KEGG or MetaCyc, so a group may be only a fragment of its pathway.

1. Iron transport from ferric dicitrate via ABC system  periplasm
   ATP [cytosol] + Fe(III)dicitrate [periplasm] + H2O [cytosol] → ADP [cytosol] + Fe(III)dicitrate [cytosol] + H+ [cytosol] + Phosphate [cytosol]
   Genes: k141_30_5 or (k141_60_274 and k141_60_275)

2. Ferric dicitrate chelation
   2 Citrate + Iron (Fe3+) ⇌ Fe(III)dicitrate  (cytosol)
   Genes: none (spontaneous)

3. Ferrypioverdine  Pputida specific  Ton dependent transport
   Ferrypyoverdine P putida KT2440 specific [extracellular space] + H+ [periplasm] → Ferrypyoverdine P putida KT2440 specific [periplasm] + H+ [cytosol]

4. Ferrypyoverdine  dissociation reduction  Pputida specific
   2 Ferrypyoverdine P putida KT2440 specific + Reduced pyrroloquinoline-quinone ⇌ 2 Fe2+ + 2 H+ + Pyrroloquinoline-quinone + 2 Pyoverdine P putida specific  (periplasm)

5. Pyoverdine export system
   ATP [cytosol] + H2O [cytosol] + Pyoverdine P putida specific [periplasm] → ADP [cytosol] + H+ [cytosol] + Phosphate [cytosol] + Pyoverdine P putida specific [extracellular space]
   Genes: k141_50_4

6. Ferripyoverdine complex formation  P putida KT2440 specific
   Iron (Fe3+) + Pyoverdine P putida specific ⇌ Ferrypyoverdine P putida KT2440 specific  (extracellular space)
   Genes: none (spontaneous)